Propanoate metabolism - Synechocystis sp. PCC 6803 PCC-N
KEGG pathway sys00640
Organism: Synechocystis sp. PCC 6803 PCC-N (Prokaryotes > Bacteria > Cyanobacteriota > Synechocystis)
Projected from a reference pathway through KEGG orthologs, so not all of it need apply to this organism.
Class: Metabolism > Carbohydrate metabolism

[Reactions]
  (Z)-But-2-ene-1,2,3-tricarboxylate <=> (2S,3R)-3-Hydroxybutane-1,2,3-tricarboxylate. (2S,3R)-3-Hydroxybutane-1,2,3-tricarboxylate <=> (Z)-But-2-ene-1,2,3-tricarboxylate + H2O (R04425, EC 4.2.1.99). Catalysed by aconitate hydratase 2 / 2-methylisocitrate dehydratase: slr0665 (SYNPCCN_2983).
  Propanoyl-CoA <=> Propionyladenylate. Propionyladenylate + CoA <=> AMP + Propanoyl-CoA (R00926, EC 6.2.1.1). Catalysed by acetyl-CoA synthetase: acs (SYNPCCN_2534).
  Propionyladenylate <=> Propanoate. ATP + Propanoate <=> Diphosphate + Propionyladenylate (R01354, EC 6.2.1.1). Catalysed by acetyl-CoA synthetase: acs.
  Propanoyl phosphate <=> Propanoyl-CoA. Propanoyl-CoA + Orthophosphate <=> Propanoyl phosphate + CoA (R00921, EC 2.3.1.8). Catalysed by phosphate acetyltransferase: pta (SYNPCCN_1130).
  Enzyme N6-(dihydrolipoyl)lysine => Enzyme N6-(lipoyl)lysine. Enzyme N6-(dihydrolipoyl)lysine + NAD+ <=> Enzyme N6-(lipoyl)lysine + NADH + H+ (R07618, EC 1.8.1.4). Catalysed by dihydrolipoyl dehydrogenase: phdD (SYNPCCN_0179).
  Propanoate <=> Propanoyl phosphate. ATP + Propanoate <=> ADP + Propanoyl phosphate (R01353, EC 2.7.2.1). Catalysed by acetate kinase: ackA (SYNPCCN_0613).
  Acetyl-CoA => Malonyl-CoA. ATP + Acetyl-CoA + HCO3- <=> ADP + Orthophosphate + Malonyl-CoA (R00742, EC 6.4.1.2). Catalysed by acetyl-CoA carboxylase, biotin carboxylase subunit: accC (SYNPCCN_2333); acetyl-CoA carboxylase carboxyl transferase subunit alpha: accA (SYNPCCN_3046); acetyl-CoA carboxylase carboxyl transferase subunit beta: accD (SYNPCCN_2126); acetyl-CoA carboxylase biotin carboxyl carrier protein: accB (SYNPCCN_2286).
  Succinate <=> Succinyl-CoA. ATP + Succinate + CoA <=> ADP + Orthophosphate + Succinyl-CoA (R00405, EC 6.2.1.5). Catalysed by succinyl-CoA synthetase alpha subunit: sucD (SYNPCCN_1804); succinyl-CoA synthetase beta subunit: sucC (SYNPCCN_0368).

[Compounds on the reference map, across all species]
Acetyl-CoA; Succinate; Thiamin diphosphate; Malonyl-CoA; Succinyl-CoA; beta-Alanine; Propanoyl-CoA; 2-Oxobutanoate; Glycerone phosphate; Propanoate; (S)-Lactate; 3-Oxopropanoate; (S)-Lactaldehyde; Propanal; Acrylic acid; Methylglyoxal; Propane-1,2-diol; (S)-Methylmalonyl-CoA; Propynoate; Lactoyl-CoA; Propenoyl-CoA; 3-Hydroxypropanoate; (R)-Methylmalonyl-CoA; Methylmalonate; 2-Methylcitrate; beta-Alanyl-CoA; Propanoyl phosphate; (Z)-But-2-ene-1,2,3-tricarboxylate; (2S,3R)-3-Hydroxybutane-1,2,3-tricarboxylate; Hydroxyacetone; 3-Hydroxypropionyl-CoA; Propane-1-ol; Propionyladenylate; 2-Hydroxybutanoic acid; 3-Oxopropionyl-CoA; (S)-Methylmalonate semialdehyde; Enzyme N6-(lipoyl)lysine; Enzyme N6-(dihydrolipoyl)lysine; 2-(alpha-Hydroxypropyl)thiamine diphosphate; Enzyme N6-(S-propyldihydrolipoyl)lysine; 2-Methyl-trans-aconitate

[Related pathways]
  Glycolysis / Gluconeogenesis; Citrate cycle (TCA cycle); Glycine, serine and threonine metabolism; Cysteine and methionine metabolism; Valine, leucine and isoleucine degradation; beta-Alanine metabolism; Pyruvate metabolism; C5-Branched dibasic acid metabolism; Pantothenate and CoA biosynthesis
